Model Exported from COBRA Toolbox (emilpaulitz/PCM): MetaCyc:phylloquinol biosynthesis
Organism: an organism or community that the file does not name
3 reactions and 2 genes.

1. phytyl-diphosphate:2-carboxy-1,4-naphthoquinone phytyltransferase, EC 2.5.1.130
   [PR010401] Phytyl_diphosphate + 2-Carboxy-1,4-naphthoquinone → CO2, carbon dioxide + Diphosphate, Pyrophosphate + 2-Phytyl-1,4-naphthoquinone  (chloroplast)
   Note: Evidence and GPR from Uniprot or BRENDA

2. NADPH:demethylphylloquinone oxidoreductase, EC 1.6.5.12
   NADPH + H+, proton + 2-Phytyl-1,4-naphthoquinone ⇌ NADP+ + Demethylphylloquinol  (chloroplast)
   Genes: LOC120073875

3. S-adenosyl-L-methionine:2-phytyl-1,4-naphthoquinol C-methyltransferase, EC 2.1.1.329
   S-Adenosylmethionine + Demethylphylloquinol ⇌ Adenosylhomocysteine + H+, proton + Phylloquinol  (chloroplast)
   Genes: LOC120075676